Pathway: Microbial metabolism in diverse environments - Erythrobacter sp. THAF29 (part 2 of 2)
KEGG pathway erf01120
Organism: Erythrobacter sp. THAF29 (Prokaryotes > Bacteria > Alphaproteobacteria > Erythrobacter)
Projected from a reference pathway through KEGG orthologs, so not all of it need apply to this organism.

Further reactions
Porphobilinogen <=> Hydroxymethylbilane. 4 Porphobilinogen + H2O <=> Hydroxymethylbilane + 4 Ammonia (R00084, EC 2.5.1.61). Catalysed by hydroxymethylbilane synthase: hemC (FIU90_12985).
Hydroxymethylbilane <=> Uroporphyrinogen III. Hydroxymethylbilane <=> Uroporphyrinogen III + H2O (R03165, EC 4.2.1.75). Catalysed by uroporphyrinogen-III synthase: FIU90_12980.
Uroporphyrinogen III <=> Precorrin 2. 2 S-Adenosyl-L-methionine + Uroporphyrinogen III <=> 2 S-Adenosyl-L-homocysteine + Precorrin 2 (R03194, EC 2.1.1.107). Catalysed by uroporphyrin-III C-methyltransferase / precorrin-2 dehydrogenase / sirohydrochlorin ferrochelatase: cysG2 (FIU90_06130); uroporphyrin-III C-methyltransferase: cysG1 (FIU90_06005).
Precorrin 2 <=> Sirohydrochlorin. Precorrin 2 + NAD+ <=> Sirohydrochlorin + NADH + H+ (R03947, EC 1.3.1.76). Catalysed by uroporphyrin-III C-methyltransferase / precorrin-2 dehydrogenase / sirohydrochlorin ferrochelatase: cysG2.
Isocitrate <=> Glyoxylate. Isocitrate <=> Succinate + Glyoxylate (R00479, EC 4.1.3.1). Catalysed by isocitrate/methylisocitrate lyase: FIU90_09300.
3-Phospho-D-glycerate <=> 3-Phosphonooxypyruvate. 3-Phospho-D-glycerate + NAD+ <=> 3-Phosphonooxypyruvate + NADH + H+ (R01513, EC 1.1.1.95). Catalysed by D-3-phosphoglycerate dehydrogenase / 2-oxoglutarate reductase: serA (FIU90_06090).
D-Fructose 6-phosphate <=> D-Fructose 1,6-bisphosphate. Diphosphate + D-Fructose 6-phosphate <=> Orthophosphate + D-Fructose 1,6-bisphosphate (R00764, EC 2.7.1.90). Catalysed by diphosphate-dependent phosphofructokinase: pfp (FIU90_10930).
D-Ribose 5-phosphate <=> 5-Phospho-alpha-D-ribose 1-diphosphate. ATP + D-Ribose 5-phosphate <=> AMP + 5-Phospho-alpha-D-ribose 1-diphosphate (R01049, EC 2.7.6.1). Catalysed by ribose-phosphate pyrophosphokinase: prs (FIU90_01370).
L-Serine <=> O-Acetyl-L-serine. L-Serine + Acetyl-CoA <=> O-Acetyl-L-serine + CoA (R00586, EC 2.3.1.30). Catalysed by serine O-acetyltransferase: cysE (FIU90_12690).
Hydrogen sulfide + O-Acetyl-L-serine <=> Acetate + L-Cysteine. O-Acetyl-L-serine + Hydrogen sulfide <=> L-Cysteine + Acetate (R00897, EC 2.5.1.47). Catalysed by cysteine synthase: cysK1 (FIU90_05845), cysK2 (FIU90_09960).
L-Serine <=> 5,10-Methylenetetrahydromethanopterin. L-Serine + 5,6,7,8-Tetrahydromethanopterin <=> 5,10-Methylenetetrahydromethanopterin + Glycine + H2O (R09099, EC 2.1.2.1). Catalysed by glycine hydroxymethyltransferase: glyA1.
2-Phospho-D-glycerate <=> 3-Phospho-D-glycerate (R01518, EC 5.4.2.11). Catalysed by 2,3-bisphosphoglycerate-dependent phosphoglycerate mutase: gpmA (FIU90_01800).
alpha-D-Glucose 6-phosphate <=> beta-D-Fructose 6-phosphate (R02740, EC 5.3.1.9). Catalysed by glucose-6-phosphate isomerase: pgi.
4-Maleylacetoacetate <=> 4-Fumarylacetoacetate (R03181, EC 5.2.1.2). Catalysed by maleylacetoacetate isomerase: nagL (FIU90_13030).
S-(Hydroxymethyl)glutathione <=> S-Formylglutathione. S-(Hydroxymethyl)glutathione + NAD+ <=> S-Formylglutathione + NADH + H+ (R06983, EC 1.1.1.284). Catalysed by S-(hydroxymethyl)glutathione dehydrogenase / alcohol dehydrogenase: flhA2 (FIU90_04125), FIU90_14605.
S-Formylglutathione <=> Formate. S-Formylglutathione + H2O <=> Formate + Glutathione (R00527, EC 3.1.2.12). Catalysed by S-formylglutathione hydrolase: fghA (FIU90_04115).
2-Dehydro-3-deoxy-D-gluconate <=> (4S)-4,6-Dihydroxy-2,5-dioxohexanoate. 2-Dehydro-3-deoxy-D-gluconate + NAD+ <=> (4S)-4,6-Dihydroxy-2,5-dioxohexanoate + NADH + H+ (R01542, EC 1.1.1.127). Catalysed by 2-dehydro-3-deoxy-D-gluconate 5-dehydrogenase: kduD (FIU90_13115).
L-Aspartate 4-semialdehyde <=> (2S,4S)-4-Hydroxy-2,3,4,5-tetrahydrodipicolinate. L-Aspartate 4-semialdehyde + Pyruvate <=> (2S,4S)-4-Hydroxy-2,3,4,5-tetrahydrodipicolinate + H2O (R10147, EC 4.3.3.7). Catalysed by 4-hydroxy-tetrahydrodipicolinate synthase: dapA (FIU90_11710).
Pimeloyl-CoA <=> 6-Carboxyhex-2-enoyl-CoA. Pimeloyl-CoA + NAD+ <=> 6-Carboxyhex-2-enoyl-CoA + NADH + H+ (R05311, EC 1.3.1.62). Catalysed by pimeloyl-CoA dehydrogenase large subunit: mmgC4 (FIU90_05145); pimeloyl-CoA dehydrogenase small subunit: acdA4 (FIU90_05150).
3-Oxopimeloyl-CoA <=> Glutaryl-CoA. 3-Oxopimeloyl-CoA + CoA <=> Glutaryl-CoA + Acetyl-CoA (R05586, EC 2.3.1.16). Catalysed by acetyl-CoA acyltransferase: fadA1, fadA3.
Ammonia <=> L-Glutamine. ATP + L-Glutamate + Ammonia <=> ADP + Orthophosphate + L-Glutamine (R00253, EC 6.3.1.2). Catalysed by glutamine synthetase: glnA (FIU90_05770).
Acrylic acid <=> Acrylamide. Acrylic acid + Ammonia <=> Acrylamide + H2O (R05551, EC 3.5.1.4). Catalysed by amidase: amdA (FIU90_05290), gatA2 (FIU90_11905).
3'-Phosphoadenylyl sulfate <=> Adenylyl sulfate. 3'-Phosphoadenylyl sulfate + H2O <=> Adenylyl sulfate + Orthophosphate (R00508, EC 3.1.3.7). Catalysed by 3'(2'), 5'-bisphosphate nucleotidase: cysQ (FIU90_01490).
O-Succinyl-L-homoserine + Hydrogen sulfide <=> L-Homocysteine + Succinate (R01288, EC 2.5.1.-). Catalysed by O-succinylhomoserine sulfhydrylase: metZ (FIU90_12145).
Thiosulfate <=> Sulfite. Thiosulfate + Cyanide ion <=> Sulfite + Thiocyanate (R01931, EC 2.8.1.1). Catalysed by thiosulfate/3-mercaptopyruvate sulfurtransferase: sseA (FIU90_06020).
D-Glucose 1-phosphate <=> UDP-glucose. UTP + D-Glucose 1-phosphate <=> Diphosphate + UDP-glucose (R00289, EC 2.7.7.9). Catalysed by UTP--glucose-1-phosphate uridylyltransferase: gtaB (FIU90_03110).
UDP-glucose <=> UDP-glucuronate. UDP-glucose + H2O + 2 NAD+ <=> UDP-glucuronate + 2 NADH + 2 H+ (R00286, EC 1.1.1.22). Catalysed by UDPglucose 6-dehydrogenase: ywqF (FIU90_02010).
O-Phospho-L-serine <=> L-Serine. O-Phospho-L-serine + H2O <=> L-Serine + Orthophosphate (R00582, EC 3.1.3.3). Catalysed by phosphoserine phosphatase: serB (FIU90_09520).
Ethanol <=> Acetaldehyde. Ethanol + NAD+ <=> Acetaldehyde + NADH + H+ (R00754, EC 1.1.1.1). Catalysed by S-(hydroxymethyl)glutathione dehydrogenase / alcohol dehydrogenase: flhA2, FIU90_14605.
D-Fructose 1-phosphate <=> Glycerone phosphate. D-Fructose 1-phosphate <=> Glycerone phosphate + D-Glyceraldehyde (R02568, EC 4.1.2.13). Catalysed by fructose-bisphosphate aldolase, class I: fda.
beta-D-Glucose <=> beta-D-Glucose 6-phosphate. ATP + beta-D-Glucose <=> ADP + beta-D-Glucose 6-phosphate (R01600, EC 2.7.1.2). Catalysed by glucokinase: glk (FIU90_05045).
alpha-D-Glucose <=> alpha-D-Glucose 6-phosphate. ATP + alpha-D-Glucose <=> ADP + alpha-D-Glucose 6-phosphate (R01786, EC 2.7.1.2). Catalysed by glucokinase: glk.
Benzoyl phosphate <=> Benzoate. Benzoyl phosphate + H2O <=> Benzoate + Orthophosphate (R01421, EC 3.6.1.7). Catalysed by acylphosphatase: acyP (FIU90_07160).
Delta4-Dafachronic acid <=> (25S)-3-Oxocholest-4-en-26-oyl-CoA. ATP + Delta4-Dafachronic acid + CoA <=> AMP + Diphosphate + (25S)-3-Oxocholest-4-en-26-oyl-CoA (R10770, EC 6.2.1.42). Catalysed by 3-oxocholest-4-en-26-oate---CoA ligase: FIU90_01740.
(25R)-3-Oxocholest-4-en-26-oate <=> (25R)-3-Oxocholest-4-en-26-oyl-CoA. (25R)-3-Oxocholest-4-en-26-oate + ATP + CoA <=> (25R)-3-Oxocholest-4-en-26-oyl-CoA + AMP + Diphosphate (R13461, EC 6.2.1.42). Catalysed by 3-oxocholest-4-en-26-oate---CoA ligase: FIU90_01740.
Pyridoxamine <=> Pyridoxal. Pyridoxamine + H2O + Oxygen <=> Pyridoxal + Ammonia + Hydrogen peroxide (R01710, EC 1.4.3.5). Catalysed by pyridoxamine 5'-phosphate oxidase: pdxH (FIU90_01960), FIU90_07145.
Pyridoxine <=> Pyridoxal. Pyridoxine + Oxygen <=> Pyridoxal + Hydrogen peroxide (R01711, EC 1.4.3.5). Catalysed by pyridoxamine 5'-phosphate oxidase: pdxH, FIU90_07145.
L-Homoserine <=> O-Phospho-L-homoserine. ATP + L-Homoserine <=> ADP + O-Phospho-L-homoserine (R01771, EC 2.7.1.39). Catalysed by homoserine kinase type II: thrB (FIU90_05675).
O-Phospho-L-homoserine <=> L-Threonine. O-Phospho-L-homoserine + H2O <=> L-Threonine + Orthophosphate (R01466, EC 4.2.3.1). Catalysed by threonine synthase: thrC (FIU90_06890).
L-Threonine <=> Glycine. L-Threonine <=> Glycine + Acetaldehyde (R00751, EC 4.1.2.48). Catalysed by threonine aldolase: ltaE (FIU90_01545).
L-Homoserine <=> L-Aspartate 4-semialdehyde. L-Homoserine + NAD+ <=> L-Aspartate 4-semialdehyde + NADH + H+ (R01773, EC 1.1.1.3). Catalysed by homoserine dehydrogenase: hom (FIU90_01390).
L-Homoserine <=> L-Aspartate 4-semialdehyde. L-Homoserine + NADP+ <=> L-Aspartate 4-semialdehyde + NADPH + H+ (R01775, EC 1.1.1.3). Catalysed by homoserine dehydrogenase: hom.
L-Homoserine <=> O-Succinyl-L-homoserine. Succinyl-CoA + L-Homoserine <=> CoA + O-Succinyl-L-homoserine (R01777, EC 2.3.1.46). Catalysed by homoserine O-acetyltransferase/O-succinyltransferase: metX (FIU90_04170).
Testosterone <=> Androstenedione. Testosterone + NAD+ <=> Androstenedione + NADH + H+ (R01836, EC 1.1.1.51). Catalysed by 3(or 17)beta-hydroxysteroid dehydrogenase: FIU90_01585.
Testosterone <=> Androstenedione. Testosterone + NADP+ <=> Androstenedione + NADPH + H+ (R01838, EC 1.1.1.51). Catalysed by 3(or 17)beta-hydroxysteroid dehydrogenase: FIU90_01585.
N-Succinyl-LL-2,6-diaminoheptanedioate <=> LL-2,6-Diaminoheptanedioate. N-Succinyl-LL-2,6-diaminoheptanedioate + H2O <=> Succinate + LL-2,6-Diaminoheptanedioate (R02734, EC 3.5.1.18). Catalysed by succinyl-diaminopimelate desuccinylase: dapE (FIU90_00055).
LL-2,6-Diaminoheptanedioate <=> meso-2,6-Diaminoheptanedioate (R02735, EC 5.1.1.7). Catalysed by diaminopimelate epimerase: dapF (FIU90_07960).
meso-2,6-Diaminoheptanedioate <=> L-Lysine. meso-2,6-Diaminoheptanedioate <=> L-Lysine + CO2 (R00451, EC 4.1.1.20). Catalysed by diaminopimelate decarboxylase: lysA (FIU90_06135), btrK (FIU90_10835).
D-Allose 6-phosphate <=> D-Allulose 6-phosphate (R09030, EC 5.3.1.6). Catalysed by ribose 5-phosphate isomerase B: ywlF.
3-Hydroxy-3-(4-methylpent-3-en-1-yl)glutaryl-CoA <=> 7-Methyl-3-oxo-6-octenoyl-CoA. 3-Hydroxy-3-(4-methylpent-3-en-1-yl)glutaryl-CoA <=> 7-Methyl-3-oxo-6-octenoyl-CoA + Acetate (R08090, EC 4.1.3.4). Catalysed by hydroxymethylglutaryl-CoA lyase: yngG (FIU90_14345).
7-Methyl-3-oxo-6-octenoyl-CoA <=> 5-Methylhex-4-enoyl-CoA + Acetyl-CoA. 7-Methyl-3-oxo-6-octenoyl-CoA + CoA <=> 5-Methylhex-4-enoyl-CoA + Acetyl-CoA (R08091, EC 2.3.1.16). Catalysed by acetyl-CoA acyltransferase: fadA1, fadA3.
(2E)-5-Methylhexa-2,4-dienoyl-CoA <=> 3-Hydroxy-5-methylhex-4-enoyl-CoA. (2E)-5-Methylhexa-2,4-dienoyl-CoA + H2O <=> 3-Hydroxy-5-methylhex-4-enoyl-CoA (R08093, EC 4.2.1.17). Catalysed by enoyl-CoA hydratase: echA6.
5-Methyl-3-oxo-4-hexenoyl-CoA <=> 3-Methylcrotonyl-CoA. 5-Methyl-3-oxo-4-hexenoyl-CoA + CoA <=> 3-Methylcrotonyl-CoA + Acetyl-CoA (R08095, EC 2.3.1.16). Catalysed by acetyl-CoA acyltransferase: fadA1, fadA3.
O-Phospho-L-serine <=> 3-Phosphonooxypyruvate. O-Phospho-L-serine + 2-Oxoglutarate <=> 3-Phosphonooxypyruvate + L-Glutamate (R04173, EC 2.6.1.52). Catalysed by phosphoserine aminotransferase: serC (FIU90_06085).
2,3,4,5-Tetrahydrodipicolinate <=> (2S,4S)-4-Hydroxy-2,3,4,5-tetrahydrodipicolinate. 2,3,4,5-Tetrahydrodipicolinate + NAD+ + H2O <=> (2S,4S)-4-Hydroxy-2,3,4,5-tetrahydrodipicolinate + NADH + H+ (R04198, EC 1.17.1.8). Catalysed by 4-hydroxy-tetrahydrodipicolinate reductase: dapB (FIU90_00035).
2,3,4,5-Tetrahydrodipicolinate <=> (2S,4S)-4-Hydroxy-2,3,4,5-tetrahydrodipicolinate. 2,3,4,5-Tetrahydrodipicolinate + NADP+ + H2O <=> (2S,4S)-4-Hydroxy-2,3,4,5-tetrahydrodipicolinate + NADPH + H+ (R04199, EC 1.17.1.8). Catalysed by 4-hydroxy-tetrahydrodipicolinate reductase: dapB.
Protoanemonin <=> cis-Acetylacrylate. Protoanemonin + H2O <=> cis-Acetylacrylate (R05510, EC 3.1.1.45). Catalysed by carboxymethylenebutenolidase: FIU90_00550, clcD (FIU90_02315).
2,3,4,5-Tetrahydrodipicolinate <=> N-Succinyl-2-L-amino-6-oxoheptanedioate. Succinyl-CoA + 2,3,4,5-Tetrahydrodipicolinate + H2O <=> CoA + N-Succinyl-2-L-amino-6-oxoheptanedioate (R04365, EC 2.3.1.117). Catalysed by 2,3,4,5-tetrahydropyridine-2,6-dicarboxylate N-succinyltransferase: dapD (FIU90_14620).
N-Succinyl-LL-2,6-diaminoheptanedioate <=> N-Succinyl-2-L-amino-6-oxoheptanedioate. N-Succinyl-LL-2,6-diaminoheptanedioate + 2-Oxoglutarate <=> N-Succinyl-2-L-amino-6-oxoheptanedioate + L-Glutamate (R04475, EC 2.6.1.17). Catalysed by acetylornithine/N-succinyldiaminopimelate aminotransferase: argD (FIU90_01245).
cis-4-Carboxymethylenebut-2-en-4-olide <=> 2-Maleylacetate. cis-4-Carboxymethylenebut-2-en-4-olide + H2O <=> 2-Maleylacetate (R03893, EC 3.1.1.45). Catalysed by carboxymethylenebutenolidase: FIU90_00550, clcD.
1,2-Dichloroethane <=> 2-Chloroethanol. 1,2-Dichloroethane + H2O <=> 2-Chloroethanol + Hydrochloric acid (R05284, EC 3.8.1.5). Catalysed by haloalkane dehalogenase: dhmA (FIU90_10435).
trans-1,3-Dichloropropene <=> trans-3-Chloro-2-propene-1-ol. trans-1,3-Dichloropropene + H2O <=> trans-3-Chloro-2-propene-1-ol + Hydrochloric acid (R05367, EC 3.8.1.5). Catalysed by haloalkane dehalogenase: dhmA.
trans-3-Chloro-2-propene-1-ol <=> trans-3-Chloroallyl aldehyde. trans-3-Chloro-2-propene-1-ol + NAD+ <=> trans-3-Chloroallyl aldehyde + NADH + H+ (R05233, EC 1.1.1.1). Catalysed by S-(hydroxymethyl)glutathione dehydrogenase / alcohol dehydrogenase: flhA2, FIU90_14605.
cis-1,3-Dichloropropene <=> cis-3-Chloro-2-propene-1-ol. cis-1,3-Dichloropropene + H2O <=> cis-3-Chloro-2-propene-1-ol + Hydrochloric acid (R05368, EC 3.8.1.5). Catalysed by haloalkane dehalogenase: dhmA.
cis-3-Chloro-2-propene-1-ol <=> cis-3-Chloroallyl aldehyde. cis-3-Chloro-2-propene-1-ol + NAD+ <=> cis-3-Chloroallyl aldehyde + NADH + H+ (R05234, EC 1.1.1.1). Catalysed by S-(hydroxymethyl)glutathione dehydrogenase / alcohol dehydrogenase: flhA2, FIU90_14605.
1,3,4,6-Tetrachloro-1,4-cyclohexadiene <=> 2,4,5-Trichloro-2,5-cyclohexadiene-1-ol. 1,3,4,6-Tetrachloro-1,4-cyclohexadiene + H2O <=> 2,4,5-Trichloro-2,5-cyclohexadiene-1-ol + Hydrochloric acid (R05369, EC 3.8.1.5). Catalysed by haloalkane dehalogenase: dhmA.
2,4,5-Trichloro-2,5-cyclohexadiene-1-ol <=> 2,5-Dichloro-2,5-cyclohexadiene-1,4-diol. 2,4,5-Trichloro-2,5-cyclohexadiene-1-ol + H2O <=> 2,5-Dichloro-2,5-cyclohexadiene-1,4-diol + Hydrochloric acid (R05370, EC 3.8.1.5). Catalysed by haloalkane dehalogenase: dhmA.
Benzoylacetyl-CoA <=> Benzoyl-CoA. Benzoylacetyl-CoA + CoA <=> Benzoyl-CoA + Acetyl-CoA (R05506, EC 2.3.1.16). Catalysed by acetyl-CoA acyltransferase: fadA1, fadA3.
Phenylpropanoate <=> cis-3-(Carboxy-ethyl)-3,5-cyclo-hexadiene-1,2-diol. Phenylpropanoate + Oxygen + NADH + H+ <=> cis-3-(Carboxy-ethyl)-3,5-cyclo-hexadiene-1,2-diol + NAD+ (R06782, EC 1.14.12.19). Catalysed by 3-phenylpropionate/trans-cinnamate dioxygenase ferredoxin reductase component: fdr.
cis-2-Chloro-4-carboxymethylenebut-2-en-1,4-olide <=> 2-Chloromaleylacetate. cis-2-Chloro-4-carboxymethylenebut-2-en-1,4-olide + H2O <=> 2-Chloromaleylacetate (R05511, EC 3.1.1.45). Catalysed by carboxymethylenebutenolidase: FIU90_00550, clcD.
trans-4-Carboxymethylenebut-2-en-4-olide <=> 2-Maleylacetate. trans-4-Carboxymethylenebut-2-en-4-olide + H2O <=> 2-Maleylacetate (R06838, EC 3.1.1.45). Catalysed by carboxymethylenebutenolidase: FIU90_00550, clcD.
Limonene-1,2-epoxide <=> Limonene-1,2-diol. Limonene-1,2-epoxide + H2O <=> Limonene-1,2-diol (R05784, EC 3.3.2.8). Catalysed by limonene-1,2-epoxide hydrolase: limA (FIU90_01695).
2,5-Dichloro-carboxymethylenebut-2-en-4-olide <=> 2,5-Dichloro-4-oxohex-2-enedioate. 2,5-Dichloro-carboxymethylenebut-2-en-4-olide + H2O <=> 2,5-Dichloro-4-oxohex-2-enedioate (R06835, EC 3.1.1.45). Catalysed by carboxymethylenebutenolidase: FIU90_00550, clcD.
1-Hydroxymethylnaphthalene <=> 1-Naphthaldehyde. 1-Hydroxymethylnaphthalene + NAD+ <=> 1-Naphthaldehyde + NADH + H+ (R06917, EC 1.1.1.1). Catalysed by S-(hydroxymethyl)glutathione dehydrogenase / alcohol dehydrogenase: flhA2, FIU90_14605.
(2-Naphthyl)methanol <=> 2-Naphthaldehyde. (2-Naphthyl)methanol + NAD+ <=> 2-Naphthaldehyde + NADH + H+ (R06927, EC 1.1.1.1). Catalysed by S-(hydroxymethyl)glutathione dehydrogenase / alcohol dehydrogenase: flhA2, FIU90_14605.
2-Phenylacetamide <=> Phenylacetic acid. 2-Phenylacetamide + H2O <=> Phenylacetic acid + Ammonia (R02540, EC 3.5.1.4). Catalysed by amidase: amdA, gatA2.
Phenylacetonitrile <=> Phenylacetic acid. Phenylacetonitrile + 2 H2O <=> Phenylacetic acid + Ammonia (R07855, EC 3.5.5.1). Catalysed by nitrilase: FIU90_11410.
beta-1,2,3,4,5,6-Hexachlorocyclohexane <=> beta-2,3,4,5,6-Pentachlorocyclohexanol. beta-1,2,3,4,5,6-Hexachlorocyclohexane + H2O <=> beta-2,3,4,5,6-Pentachlorocyclohexanol + Hydrochloric acid (R07669, EC 3.8.1.5). Catalysed by haloalkane dehalogenase: dhmA.
beta-2,3,4,5,6-Pentachlorocyclohexanol <=> beta-2,3,5,6-Tetrachloro-1,4-cyclohexanediol. beta-2,3,4,5,6-Pentachlorocyclohexanol + H2O <=> beta-2,3,5,6-Tetrachloro-1,4-cyclohexanediol + Hydrochloric acid (R07670, EC 3.8.1.5). Catalysed by haloalkane dehalogenase: dhmA.
Thiobenzamide <=> Thiobenzamide S-oxide. Thiobenzamide + Oxygen + NADPH + H+ <=> Thiobenzamide S-oxide + NADP+ + H2O (R07836, EC 1.14.13.-). Catalysed by monooxygenase: ethA (FIU90_04475).
Thiobenzamide S-oxide <=> Thiobenzamide S,S-dioxide. Thiobenzamide S-oxide + NADPH + H+ + Oxygen <=> Thiobenzamide S,S-dioxide + NADP+ + H2O (R07837, EC 1.14.13.-). Catalysed by monooxygenase: ethA.
Benzonitrile <=> Benzoate. Benzonitrile + 2 H2O <=> Benzoate + Ammonia (R05591, EC 3.5.5.1). Catalysed by nitrilase: FIU90_11410.
Benzamide <=> Benzoate. Benzamide + H2O <=> Benzoate + Ammonia (R05590, EC 3.5.1.4). Catalysed by amidase: amdA, gatA2.
Trinitrotoluene <=> 4-Hydroxylamino-2,6-dinitrotoluene. Trinitrotoluene + 2 NADPH + 2 H+ <=> 4-Hydroxylamino-2,6-dinitrotoluene + 2 NADP+ + H2O (R08014, EC 1.-.-.-). Catalysed by N-ethylmaleimide reductase: nemA (FIU90_04955).
Trinitrotoluene <=> 4-Hydroxylamino-2,6-dinitrotoluene. Trinitrotoluene + 2 NADH + 2 H+ <=> 4-Hydroxylamino-2,6-dinitrotoluene + 2 NAD+ + H2O (R08017, EC 1.-.-.-). Catalysed by N-ethylmaleimide reductase: nemA.
Trinitrotoluene <=> 2-Hydroxylamino-4,6-dinitrotoluene. Trinitrotoluene + 2 NADH + 2 H+ <=> 2-Hydroxylamino-4,6-dinitrotoluene + 2 NAD+ + H2O (R08042, EC 1.-.-.-). Catalysed by N-ethylmaleimide reductase: nemA.
5-Fluoromuconolactone <=> 2-Maleylacetate. 5-Fluoromuconolactone + H2O <=> 2-Maleylacetate + Hydrofluoric acid (R08120, EC 3.1.1.45). Catalysed by carboxymethylenebutenolidase: FIU90_00550, clcD.
4-Fluoromuconolactone <=> 2-Maleylacetate. 4-Fluoromuconolactone + H2O <=> 2-Maleylacetate + Hydrofluoric acid (R08121, EC 3.1.1.45). Catalysed by carboxymethylenebutenolidase: FIU90_00550, clcD.
2,3,5-Trichlorodienelactone <=> 2,3,5-Trichloromaleylacetate. 2,3,5-Trichlorodienelactone + H2O <=> 2,3,5-Trichloromaleylacetate (R09136, EC 3.1.1.45). Catalysed by carboxymethylenebutenolidase: FIU90_00550, clcD.
3-Chloro-2-methyldienelactone <=> 3-Chloro-2-methylmaleylacetate. 3-Chloro-2-methyldienelactone + H2O <=> 3-Chloro-2-methylmaleylacetate (R09220, EC 3.1.1.45). Catalysed by carboxymethylenebutenolidase: FIU90_00550, clcD.
2-Chloro-5-methyl-cis-dienelactone <=> 2-Chloro-5-methylmaleylacetate. 2-Chloro-5-methyl-cis-dienelactone + H2O <=> 2-Chloro-5-methylmaleylacetate (R09222, EC 3.1.1.45). Catalysed by carboxymethylenebutenolidase: FIU90_00550, clcD.
(4S)-Limonene-1,2-epoxide <=> (1R,2R,4S)-Limonene-1,2-diol. (4S)-Limonene-1,2-epoxide + H2O <=> (1R,2R,4S)-Limonene-1,2-diol (R09387, EC 3.3.2.8). Catalysed by limonene-1,2-epoxide hydrolase: limA.
Epiandrosterone <=> 5alpha-Androstane-3,17-dione. Epiandrosterone + NAD+ <=> 5alpha-Androstane-3,17-dione + NADH + H+ (R09956, EC 1.1.1.51). Catalysed by 3(or 17)beta-hydroxysteroid dehydrogenase: FIU90_01585.
Dehydroepiandrosterone <=> 5-Androstene-3,17-dione. Dehydroepiandrosterone + NAD+ <=> 5-Androstene-3,17-dione + NADH + H+ (R09957, EC 1.1.1.51). Catalysed by 3(or 17)beta-hydroxysteroid dehydrogenase: FIU90_01585.
3,24-Dioxocholest-4-en-26-oyl-CoA <=> 3-Oxochol-4-en-24-oyl-CoA. 3,24-Dioxocholest-4-en-26-oyl-CoA + CoA <=> 3-Oxochol-4-en-24-oyl-CoA + Propanoyl-CoA (R13467, EC 2.3.1.16). Catalysed by acetyl-CoA acyltransferase: fadA1, fadA3.
3,22-Dioxochol-4-en-24-oyl-CoA <=> 3-Oxopregnene-20-carboxyl-CoA. 3,22-Dioxochol-4-en-24-oyl-CoA + CoA <=> 3-Oxopregnene-20-carboxyl-CoA + Acetyl-CoA (R13471, EC 2.3.1.16). Catalysed by acetyl-CoA acyltransferase: fadA1, fadA3.
3-[(3aS,4S,5R,7aS)-5-Hydroxy-7a-methyl-1-oxooctahydro-1H-inden-4-yl]-3-oxopropanoyl-CoA <=> (3aS,4S,5R,7aS)-5-Hydroxy-7a-methyl-1-oxooctahydro-1H-indene-4-carboxyl-CoA + Acetyl-CoA. 3-[(3aS,4S,5R,7aS)-5-Hydroxy-7a-methyl-1-oxooctahydro-1H-inden-4-yl]-3-oxopropanoyl-CoA + CoA <=> (3aS,4S,5R,7aS)-5-Hydroxy-7a-methyl-1-oxooctahydro-1H-indene-4-carboxyl-CoA + Acetyl-CoA (R13479, EC 2.3.1.16). Catalysed by acetyl-CoA acyltransferase: fadA1, fadA3.
9-Carboxy-6-methyl-3,7-dioxononanoyl-CoA <=> 7-Carboxy-4-methyl-5-oxoheptanoyl-CoA. 9-Carboxy-6-methyl-3,7-dioxononanoyl-CoA + CoA <=> 7-Carboxy-4-methyl-5-oxoheptanoyl-CoA + Acetyl-CoA (R13483, EC 2.3.1.16). Catalysed by acetyl-CoA acyltransferase: fadA1, fadA3.

Other genes on the map
bbsE (FIU90_00260): Succinyl-CoA:(R)-benzylsuccinate CoA-transferase subunit BbsE [K01796; EC 5.1.99.4]
frc (FIU90_08120): Formyl-coenzyme [K01796; EC 5.1.99.4]
camB (FIU90_05840): Putidaredoxin [K04755]
FIU90_09075: Cupin domain protein [K26933; EC 4.2.99.25]

Modules complete in this genome
Pentose phosphate pathway, non-oxidative phase, fructose-6P => ribose-5P (M00007)
Entner-Doudoroff pathway, glucose-6P => glyceraldehyde-3P + pyruvate (M00008)
CAM (Crassulacean acid metabolism), dark (M00168)
CAM (Crassulacean acid metabolism), light (M00169)
